One subsystem of AGORA2 Escherichia coli C844 97, a genome-scale metabolic model of Escherichia coli C844 97, version 2.01: 5 reactions and 4 genes.

- Apigenin 7-O-beta-D-glucoside + UDP-apiose <-> Apigenin 7-O-[beta-D-apiosyl-(1->2)-beta-D-glucoside] + H+ + UDP in the cytosol. UDP-apiose:apigenin 7-O-beta-D-glucoside 2-O-beta-D-apiofuranosyltransferase, encoded by ECC84497_RS17450.
- L-arabinose + ATP <-> ADP + beta-L-Arabinose 1-phosphate in the cytosol. ATP:L-arabinose 1-phosphotransferase, encoded by WP_000144066.1 or ECC84497_RS22365.
- H2O + Melibiose -> D-Galactose + D-glucose in the cytosol. a-galactosidase (melibiose) (EC 3.2.1.22), encoded by ECC84497_RS18700.
- H2O + Stachyose <-> D-Galactose + Raffinose in the cytosol. a-galactosidase (stachyose) (EC 3.2.1.22), encoded by ECC84497_RS18700.
- H2O + Raffinose -> D-Galactose + Sucrose in the cytosol. Raffinose galactohydrolase (EC 3.2.1.22), encoded by ECC84497_RS18700.

Subsystem: Plant polysaccharide degradation